menaquinol-4 biosynthesis I in an organism or community that the file does not name
Subsystem of filtered-Reactions.tbl (DriesClose/Validation-PaRMMoSaHN), a genome-scale metabolic model of an organism or community that the file does not name. It holds 3 reactions and 1 gene.

reaction | equation | compartment | EC | gene rule | PMID
rxn04674 | S-Adenosyl-L-methionine + Demethylphylloquinone => H+ + S-Adenosyl-homocysteine + Vitamin K1 | cytosol | 2.1.1.163 | KDHFCO_03975 | -
S-adenosylmethione:2-demthylmenaquinole methyltransferase (menaquinone 8) | S-Adenosyl-L-methionine + 2-Demethylmenaquinol 8 => H+ + S-Adenosyl-homocysteine + Menaquinol 8 | cytosol | 2.1.1.163 | KDHFCO_03975 | -
RXN-9220 | S-Adenosyl-L-methionine + 2-[(2E,6E,10E,14E,18E)-3,7,11,15,19,23-hexamethyltetracosa-2,6,10,14,18,22-hexaen-1-yl]naphthalene-1,4-diol => H+ + S-Adenosyl-homocysteine + Menaquinol6 | cytosol | 2.1.1.163 | KDHFCO_03975 | -